Alternate Carbon Metabolism in Limosilactobacillus reuteri
Subsystem of Lreu_IRT (Lactobacillus_reuteri_MM41A_GEM), a genome-scale metabolic model of Limosilactobacillus reuteri. It holds 56 reactions and 98 genes.
The model file names no subsystems; reactions are grouped by the subsystem or pathway that their identifiers have in BiGG, VMH, KEGG or MetaCyc, so a group may be only a fragment of its pathway.

- Adenosine + H2O → Adenine + D-Ribose in the cytosol. Adenosine hydrolase (EC 3.2.2.1, 3.2.2.7, 3.2.2.8), encoded by LRIRT_RS08535 or lp_2825_missing or LRIRT_RS00520.
- ATP + D-Ribose → ADP + H+ + Alpha-D-Ribose 5-phosphate in the cytosol. Ribokinase (EC 2.7.1.15), encoded by (LRIRT_RS02140 or (lp_3660_missing or lp_0500_missing or LRIRT_RS06610)) or (LRIRT_RS00820 or LRIRT_RS02140).
- Alpha-D-Ribose 1-phosphate ⇌ Alpha-D-Ribose 5-phosphate in the cytosol. Phosphopentomutase (EC 5.4.2.-, 5.4.2.2, 5.4.2.7), encoded by LRIRT_RS00570 or LRIRT_RS00930.
- H2O + Alpha-D-Ribose 5-phosphate → Phosphate + D-Ribose in the cytosol. Ribose 5-phosphate phosphatase, encoded by b2293_missing or b2690_missing or LRIRT_RS02870 or LRIRT_RS02960 or LRIRT_RS01145.
- D-Glyceraldehyde + H+ + Nicotinamide adenine dinucleotide - reduced ⇌ Glycerol + Nicotinamide adenine dinucleotide in the cytosol. Alcohol dehydrogenase (glycerol) (EC 1.1.1.21, 1.1.1.72), encoded by ((LRIRT_RS08195 or (LRIRT_RS07710 or LRIRT_RS01680)) or (LRIRT_RS08195 or lp_1665_missing)) or (LRIRT_RS01925 or LRIRT_RS08195).
- Glycerol + Nicotinamide adenine dinucleotide → Dihydroxyacetone + H+ + Nicotinamide adenine dinucleotide - reduced in the cytosol. Glycerol dehydrogenase (EC 1.1.1.6), encoded by LRIRT_RS09450.
- Dihydroxyacetone + Phosphoenolpyruvate → Dihydroxyacetone phosphate + Pyruvate in the cytosol. Dihydroxyacetone phosphotransferase (EC 2.7.1.121), encoded by ((LRIRT_RS06875 and LLMG_RS01350_missing and LLMG_RS01335_missing and LLMG_RS01355_missing and LRIRT_RS02435) or (b2415_missing and b1198_missing and b1200_missing and LRIRT_RS06870 and b1199_missing)) or (((lp_0166_missing and lp_0169_missing) and lp_0170_missing and LRIRT_RS06875 and LRIRT_RS02435) or ((lp_0168_missing and lp_0169_missing) and lp_0170_missing and LRIRT_RS06875 and LRIRT_RS02435)).
- Dihydroxyacetone phosphate + H2O → Dihydroxyacetone + Phosphate in the cytosol. Alkaline phosphatase (EC 3.1.3.-, 3.1.3.1, 3.1.3.2), encoded by LRIRT_RS09105 or LRIRT_RS09445.
- Glycerol 3-phosphate + Nicotinamide adenine dinucleotide phosphate ⇌ Dihydroxyacetone phosphate + H+ + Nicotinamide adenine dinucleotide phosphate - reduced in the cytosol. Glycerol-3-phosphate dehydrogenase (NADP) (EC 1.1.1.94), encoded by LRIRT_RS01940.
- D-Tagatose 1,6-biphosphate ⇌ Dihydroxyacetone phosphate + Glyceraldehyde 3-phosphate in the cytosol. Tagatose-bisphosphate aldolase (EC 4.1.2.40), encoded by (b3132_missing and LRIRT_RS01220) or (b2095_missing and b2096_missing).
- ATP + Glycerol → ADP + Glycerol 3-phosphate + H+ in the cytosol. Glycerol kinase (EC 2.7.1.30), encoded by (LLMG_RS05335_missing or LRIRT_RS05770) or (lp_0834_missing or LRIRT_RS05770).
- Glycerol 3-phosphate + H2O → Glycerol + Phosphate in the cytosol. Glycerol-3-phosphatase (EC 3.1.3.21), encoded by LRIRT_RS02870 or LRIRT_RS02960.
- L-Arabinose ⇌ L-Ribulose in the cytosol. L-arabinose isomerase (EC 5.3.1.4, 5.3.1.5), encoded by LRIRT_RS02555.
- ATP + L-Ribulose → ADP + H+ + L-Ribulose 5-phosphate in the cytosol. L-ribulokinase (L-ribulose) (EC 2.7.1.16), encoded by LRIRT_RS02545.
- L-Ribulose 5-phosphate ⇌ D-Xylulose 5-phosphate in the cytosol. L-ribulose-phosphate 4-epimerase (EC 5.1.3.4), encoded by b4198_missing or LRIRT_RS02550 or b3583_missing.
- 6-Phospho-beta-D-glucosyl-(1,4)-D-glucose + H2O → D-Glucose 6-phosphate + D-Glucose in the cytosol. 6-phospho-beta-glucosidase, encoded by LRIRT_RS09800.
- D-Glucose 1-phosphate ⇌ D-Glucose 6-phosphate in the cytosol. Phosphoglucomutase (EC 5.4.2.2, 5.4.2.5, 5.4.2.8), encoded by (LRIRT_RS02165 or (b0688_missing or b2690_missing or LRIRT_RS00285)) or LRIRT_RS01985.
- Acetyl-CoA + D-Glucose ⇌ 6-Acetyl-D-glucose + Coenzyme A in the cytosol. D-glucose O-acetyltransferase (EC 2.3.1.79), encoded by LRIRT_RS02560.
- Phosphate + Trehalose ⇌ Beta D Glucose 1 phosphate + D-Glucose in the cytosol. maltose phosphorylase, encoded by LRIRT_RS00280.
- Cytidine + H2O → Cytosine + D-Ribose in the cytosol. Cytidine hydrolase (EC 3.2.2.3, 3.2.2.8), encoded by LRIRT_RS04665 or b2162_missing or LRIRT_RS00520.
- 2,5-diketo-D-gluconate + H+ + Nicotinamide adenine dinucleotide phosphate - reduced → 2-Dehydro-L-gulonate + Nicotinamide adenine dinucleotide phosphate in the cytosol. 2,5-diketo-D-gluconate reductase, encoded by (LRIRT_RS09745 or b0207_missing) or (LRIRT_RS09745 or LRIRT_RS09170 or LRIRT_RS02565 or LRIRT_RS04990).
- 2,5-diketo-D-gluconate + H+ + Nicotinamide adenine dinucleotide - reduced → 5-Dehydro-D-gluconate + Nicotinamide adenine dinucleotide in the cytosol. 2,5-diketo-D-gluconate reductase (NADH), encoded by LRIRT_RS09745 or LRIRT_RS09170 or LRIRT_RS02565 or LRIRT_RS04990.
- 2,5-diketo-D-gluconate + H+ + Nicotinamide adenine dinucleotide phosphate - reduced → 5-Dehydro-D-gluconate + Nicotinamide adenine dinucleotide phosphate in the cytosol. 2,5-diketo-D-gluconate reductase (NADPH) (EC 1.1.1.-, 1.1.1.215), encoded by LRIRT_RS09745 or LRIRT_RS09170 or LRIRT_RS02565 or LRIRT_RS04990.
- ATP + Deoxyribose → 2-Deoxy-D-ribose 5-phosphate + ADP + H+ in the cytosol. Deoxyribokinase (EC 2.7.1.15), encoded by (LRIRT_RS02140 or (lp_0500_missing or LRIRT_RS06610 or lp_3660_missing)) or (LRIRT_RS00820 or LRIRT_RS02140).
- 2-Deoxy-D-ribose 5-phosphate → Acetaldehyde + Glyceraldehyde 3-phosphate in the cytosol. Deoxyribose-phosphate aldolase (EC 4.1.2.4), encoded by LRIRT_RS00565.
- Acetaldehyde + H2O + Nicotinamide adenine dinucleotide → Acetate + 2 H+ + Nicotinamide adenine dinucleotide - reduced in the cytosol. aldehyde dehydrogenase (acetaldehyde, NAD) (EC 1.2.1.3, 1.2.1.5), encoded by LRIRT_RS01680.
- 2-Deoxy-D-ribose 1-phosphate ⇌ 2-Deoxy-D-ribose 5-phosphate in the cytosol. Phosphopentomutase 2 (deoxyribose) (EC 5.4.2.7), encoded by LRIRT_RS00570 or LRIRT_RS00930.
- D-Erythrose 4-phosphate + H2O → D-erythrose + Phosphate in the cytosol. Erythrose-4-phosphate phosphatase, encoded by b3826_missing or b2293_missing or LRIRT_RS02870 or b2690_missing or b1727_missing.
- D-Fructose 1-phosphate + H2O → D-Fructose + Phosphate in the cytosol. D-fructose 1-phosphate phosphatase, encoded by LRIRT_RS02870 or b2690_missing or b2293_missing or LRIRT_RS01145.
- D-Glucosamine 6-phosphate + H2O → D-Fructose 6-phosphate + Ammonium in the cytosol. Glucosamine-6-phosphate deaminase (EC 3.5.99.6), encoded by LRIRT_RS05580.
- D-Fructose 6-phosphate + H2O → D-Fructose + Phosphate in the cytosol. D-fructose 6-phosphate phosphatase, encoded by b2293_missing or LRIRT_RS01145 or LRIRT_RS02870 or b2690_missing or b3826_missing.
- D-Mannitol 1-phosphate + Nicotinamide adenine dinucleotide ⇌ D-Fructose 6-phosphate + H+ + Nicotinamide adenine dinucleotide - reduced in the cytosol. mannitol-1-phosphate 5-dehydrogenase (EC 1.1.1.17), encoded by LRIRT_RS09280.
- D-Mannose 6-phosphate ⇌ D-Fructose 6-phosphate in the cytosol. Mannose-6-phosphate isomerase (EC 5.3.1.8), encoded by LRIRT_RS08130.
- H2O [cytosol] + Melibiose [default] → D-Galactose [cytosol] + D-Glucose [cytosol]. a galactosidase melibiose (EC 3.2.1.22), encoded by LRIRT_RS04830.
- ATP + D-Galactose ⇌ ADP + Alpha-D-Galactose 1-phosphate + H+ in the cytosol. Galactokinase (EC 2.7.1.6), encoded by LRIRT_RS09125.
- Gamma-glutamyl-gamma aminobutyric acid + H2O → 4-Aminobutanoate + L-Glutamate in the cytosol. Gamma-glutamyl-gamma-aminobutyric acid hydrolase (EC 3.5.1.94), encoded by LRIRT_RS00325.
- ATP + D Gluconate → 6-Phospho-D-gluconate + ADP + H+ in the cytosol. Gluconokinase (EC 2.7.1.12), encoded by LRIRT_RS04280.
- H2O + Lactose → D-Galactose + D-Glucose in the cytosol. B-galactosidase (EC 3.2.1.108, 3.2.1.23), encoded by (LRIRT_RS01515 and LRIRT_RS01520) or (LRIRT_RS01520 or LRIRT_RS05870).
- H2O + Maltoheptaose → D-Glucose + Maltohexaose in the cytosol. Maltodextrin glucosidase (maltoheptaose) (EC 3.2.1.20), encoded by LRIRT_RS08310.
- H2O + Maltohexaose → D-Glucose + Maltopentaose in the cytosol. Maltodextrin glucosidase (maltohexaose) (EC 3.2.1.20), encoded by LRIRT_RS08310.
- H2O + Maltopentaose → D-Glucose + Maltotetraose in the cytosol. Maltodextrin glucosidase (maltopentaose) (EC 3.2.1.20, 3.2.1.74), encoded by LRIRT_RS08310.
- H2O + Maltotetraose → D-Glucose + Maltotriose in the cytosol. Maltodextrin glucosidase (maltotetraose), encoded by LRIRT_RS08310.
- H2O + Maltotriose → D-Glucose + Maltose in the cytosol. Maltodextrin glucosidase (maltotriose) (EC 3.2.1.20), encoded by LRIRT_RS08310.
- Acetyl-CoA + Maltose → Acetyl-maltose + Coenzyme A in the cytosol. Maltose O-acetyltransferase (EC 2.3.1.79), encoded by ((LRIRT_RS02215 or LLMG_RS08595_missing) or LRIRT_RS02560) or (lp_2550_missing or lp_2878_missing or LRIRT_RS02560).
- H+ + Oxalyl-CoA → CO2 + Formyl-CoA(4-) in the cytosol. Oxalyl-CoA decarboxylase (EC 4.1.1.8), encoded by LRIRT_RS02615.
- 2-Phosphoglycolate + H2O → Glycolate + Phosphate in the cytosol. phosphoglycolate phosphatase (EC 3.1.3.18), encoded by LRIRT_RS08505.
- D-Mannose 1-phosphate [default] ⇌ D-Mannose 6-phosphate [cytosol]. phosphomannomutase (EC 5.4.2.8), encoded by LRIRT_RS01985.
- H2O + D-Mannose 6-phosphate → D-Mannose + Phosphate in the cytosol. Mannose 6-phosphate phosphatase, encoded by LRIRT_RS01145 or LRIRT_RS02870 or b1727_missing or b3826_missing.
- (R)-Propane-1,2-diol → H2O + Propanal in the cytosol. propanediol dehydratase (EC 4.2.1.28), encoded by LRIRT_RS08970 and LRIRT_RS08975 and LRIRT_RS08980.
- Phosphate + Propanoyl-CoA → Coenzyme A + Propanoyl phosphate in the cytosol. Phosphate acetyltransferase (EC 2.3.1.222, 2.3.1.8), encoded by LRIRT_RS02110 or LRIRT_RS08945.
- H2O [cytosol] + Sucrose [default] → D-Fructose [cytosol] + D-Glucose [cytosol]. alpha-glucoside glucohydrolase (EC 2.4.1.10, 2.4.1.4, 2.4.1.9), encoded by LRIRT_RS05520.
- H2O + Alpha,alpha'-Trehalose 6-phosphate → D-Glucose 6-phosphate + D-Glucose in the cytosol. Trehalose-6-phosphate hydrolase (EC 3.2.1.122, 3.2.1.93), encoded by LRIRT_RS00425.
- UDPglucose ⇌ UDPgalactose in the cytosol. UDPglucose 4-epimerase (EC 5.1.3.2), encoded by LRIRT_RS01770 or lp_1200_missing or lp_2105_missing or lp_3481_missing.
- Nicotinamide adenine dinucleotide + (-)-Ureidoglycolate → H+ + Nicotinamide adenine dinucleotide - reduced + Oxalureate in the cytosol. Ureidoglycolate dehydrogenase (EC 1.1.1.154, 1.1.1.350), encoded by LRIRT_RS03880.
- H2O + Uridine → D-Ribose + Uracil in the cytosol. Uridine hydrolase (EC 3.2.2.3), encoded by LRIRT_RS04665 or b2162_missing or LRIRT_RS00520.
- ATP + D-Xylulose → ADP + H+ + D-Xylulose 5-phosphate in the cytosol. Xylulokinase (EC 2.7.1.17), encoded by (b0063_missing or LRIRT_RS04280) or LRIRT_RS02235.